Galactose metabolism in an organism or community that the file does not name
Subsystem of MegaModel for ASV00410 from 2 GCFs (ModelSEED/ProjectNotebooks), a genome-scale metabolic model of an organism or community that the file does not name. It holds 3 reactions and 3 genes.
The model file names no subsystems; reactions are grouped by the subsystem or pathway that their identifiers have in BiGG, VMH, KEGG or MetaCyc, so a group may be only a fragment of its pathway.

reaction | equation | compartment | EC | gene rule | PMID
Galactokinase | ATP + D-Galactose => D-galactopyranose 1-phosphate + ADP + H+ | cytosol | 2.7.1.6 | g.24438.CDS.167 | -
Galactose-1-Phosphate Uridylyltransferase | D-galactopyranose 1-phosphate + H+ + UTP <=> UDP-D-galactose(2-) + Diphosphate | cytosol | 2.7.7.10, 2.7.7.64 | g.24438.CDS.37 | -
UTP-Glucose-1-Phosphate Uridylyltransferase | D-Glucose 1-phosphate + H+ + UTP <=> Diphosphate + UDPglucose | cytosol | 2.7.7.9 | g.24438.CDS.205 | -